# 2-Oxocarboxylic acid metabolism - Postia placenta
KEGG pathway ppl01210
Organism: Postia placenta (Eukaryotes > Fungi > Basidiomycetes > Agaricomycetes)
Derived from the reference map by orthology, which does not show that the pathway is active here.
Only part of this genome's gene assignments is listed here.
Class: Pathway map

2-Oxocarboxylic acids, also called 2-oxo acids and alpha-keto acids, are the most elementary set of metabolites that includes pyruvate (2-oxopropanoate), 2-oxobutanoate, oxaloacetate (2-oxosuccinate) and 2-oxoglutarate. This diagram illustrates the architecture of chain extension and modification reaction modules for 2-oxocarboxylic acids. The chain extension module RM001 is a tricarboxylic pathway where acetyl-CoA derived carbon is used to extend the chain length by one. The chain modification modules RM002 (including RM032) and RM033, together with a reductive amination step (RC00006 or RC00036), generate basic and branched-chain amino acids, respectively. The modification module RM030 is used in the biosynthesis of glucosinolates, a class of plant secondary metabolites, for conversion to oxime followed by addition of thio-glucose moiety. Furthermore, the chain extension from 2-oxoadipate to 2-oxosuberate is followed by coenzyme B biosynthesis in methonogenic archaea.

Ornithine biosynthesis, glutamate => ornithine (module M00028, partly present):
Step 1: L-Glutamate => N-Acetyl-L-glutamate. Acetyl-CoA + L-Glutamate <=> CoA + N-Acetyl-L-glutamate (R00259, EC 2.3.1.1). Catalysed by glutamate N-acetyltransferase / amino-acid N-acetyltransferase: POSPLDRAFT_134690.
Step 2: N-Acetyl-L-glutamate => N-Acetyl-L-glutamate 5-phosphate. Reaction R02649.
Step 3: N-Acetyl-L-glutamate 5-phosphate => N-Acetyl-L-glutamate 5-semialdehyde. Reaction R03443.
Step 4: N-Acetyl-L-glutamate 5-semialdehyde => N-Acetylornithine. N-Acetylornithine + 2-Oxoglutarate <=> N-Acetyl-L-glutamate 5-semialdehyde + L-Glutamate (R02283, EC 2.6.1.11). Catalysed by acetylornithine aminotransferase: POSPLDRAFT_32976.
Step 5: N-Acetylornithine => L-Ornithine. N-Acetylornithine + L-Glutamate <=> L-Ornithine + N-Acetyl-L-glutamate (R02282, EC 2.3.1.35). Catalysed by glutamate N-acetyltransferase / amino-acid N-acetyltransferase: POSPLDRAFT_134690.

Citrate cycle, first carbon oxidation, oxaloacetate => 2-oxoglutarate (module M00010, partly present):
Step 1: Oxaloacetate + Acetyl-CoA => Citrate. Citrate + CoA <=> Acetyl-CoA + H2O + Oxaloacetate (R00351, EC 2.3.3.1). Catalysed by citrate synthase: POSPLDRAFT_101506, POSPLDRAFT_98960.
Step 2: Citrate => Isocitrate. Reaction R01325 then R01900 or R01324.
Step 3: Isocitrate => 2-Oxoglutarate. Isocitrate + NAD+ <=> 2-Oxoglutarate + CO2 + NADH + H+ (R00709, EC 1.1.1.41). Catalysed by isocitrate dehydrogenase (NAD+): POSPLDRAFT_42718.

Further reactions:
* 2-Oxoglutarate + Acetyl-CoA => (R)-2-Hydroxybutane-1,2,4-tricarboxylate. Acetyl-CoA + H2O + 2-Oxoglutarate <=> (R)-2-Hydroxybutane-1,2,4-tricarboxylate + CoA (R00271, EC 2.3.3.14). Catalysed by homocitrate synthase: POSPLDRAFT_89192.
* (R)-2,3-Dihydroxy-3-methylbutanoate => 3-Methyl-2-oxobutanoic acid. (R)-2,3-Dihydroxy-3-methylbutanoate <=> 3-Methyl-2-oxobutanoic acid + H2O (R04441, EC 4.2.1.9). Catalysed by dihydroxy-acid dehydratase: POSPLDRAFT_95851.
* (R)-2,3-Dihydroxy-3-methylpentanoate => (S)-3-Methyl-2-oxopentanoic acid. (R)-2,3-Dihydroxy-3-methylpentanoate <=> (S)-3-Methyl-2-oxopentanoic acid + H2O (R05070, EC 4.2.1.9). Catalysed by dihydroxy-acid dehydratase: POSPLDRAFT_95851.
* D-erythro-3-Methylmalate => 2-Oxobutanoate. 2-Oxobutanoate + CO2 + NADH + H+ <=> D-erythro-3-Methylmalate + NAD+ (R00994, EC 1.1.1.85). Catalysed by 3-isopropylmalate dehydrogenase: POSPLDRAFT_104910.
* (2R,3S)-3-Isopropylmalate => (2S)-2-Isopropyl-3-oxosuccinate. (2R,3S)-3-Isopropylmalate + NAD+ <=> (2S)-2-Isopropyl-3-oxosuccinate + NADH + H+ (R04426, EC 1.1.1.85). Catalysed by 3-isopropylmalate dehydrogenase: POSPLDRAFT_104910.
* L-Aspartate => 4-Phospho-L-aspartate. ATP + L-Aspartate <=> ADP + 4-Phospho-L-aspartate (R00480, EC 2.7.2.4). Catalysed by aspartate kinase: POSPLDRAFT_93147.
* 3-Methyl-2-oxobutanoic acid => 2-Methylpropanoyl-CoA. 3-Methyl-2-oxobutanoic acid + CoA + NAD+ <=> 2-Methylpropanoyl-CoA + CO2 + NADH + H+ (R01210, EC 1.2.1.25). Catalysed by 2-oxoisovalerate dehydrogenase E1 component subunit beta: POSPLDRAFT_90867; 2-oxoisovalerate dehydrogenase E2 component (dihydrolipoyl transacylase): POSPLDRAFT_97049.
* (S)-3-Methyl-2-oxopentanoic acid => (S)-2-Methylbutanoyl-CoA. (S)-3-Methyl-2-oxopentanoic acid + CoA + NAD+ <=> (S)-2-Methylbutanoyl-CoA + CO2 + NADH + H+ (R03171, EC 1.2.1.25). Catalysed by 2-oxoisovalerate dehydrogenase E1 component subunit beta: POSPLDRAFT_90867; 2-oxoisovalerate dehydrogenase E2 component (dihydrolipoyl transacylase): POSPLDRAFT_97049.
* (2R,3S)-3-Isopropylmalate => 4-Methyl-2-oxopentanoate. (2R,3S)-3-Isopropylmalate + NAD+ <=> 4-Methyl-2-oxopentanoate + CO2 + NADH + H+ (R10052, EC 1.1.1.85). Catalysed by 3-isopropylmalate dehydrogenase: POSPLDRAFT_104910.
* 4-Methyl-2-oxopentanoate => 3-Methylbutanoyl-CoA. 4-Methyl-2-oxopentanoate + CoA + NAD+ <=> 3-Methylbutanoyl-CoA + CO2 + NADH + H+ (R01651, EC 1.2.1.25). Catalysed by 2-oxoisovalerate dehydrogenase E1 component subunit beta: POSPLDRAFT_90867; 2-oxoisovalerate dehydrogenase E2 component (dihydrolipoyl transacylase): POSPLDRAFT_97049.
